# Limonene and pinene degradation - Mycobacterium tuberculosis KZN 1435
KEGG pathway mtb00903
Organism: Mycobacterium tuberculosis KZN 1435 (Prokaryotes > Bacteria > Actinomycetota > Mycobacterium)
Projected from a reference pathway through KEGG orthologs, so not all of it need apply to this organism.
Class: Metabolism > Metabolism of terpenoids and polyketides

[Reactions]
* Perillyl aldehyde => Perillic acid. Perillyl aldehyde + H2O + NAD+ <=> Perillic acid + NADH + H+ (R06366, EC 1.2.1.3). Catalysed by aldehyde dehydrogenase (NAD+): TBMG_00148, TBMG_00224, TBMG_00783.
* (R)-Limonene => Limonene-1,2-epoxide. (R)-Limonene + NADH + Oxygen + H+ <=> Limonene-1,2-epoxide + NAD+ + H2O (R06398, EC 1.14.13.107). Catalysed by limonene 1,2-monooxygenase: TBMG_03655.
* Limonene-1,2-epoxide => Limonene-1,2-diol. Limonene-1,2-epoxide + H2O <=> Limonene-1,2-diol (R05784, EC 3.3.2.8). Catalysed by limonene-1,2-epoxide hydrolase: TBMG_01236.
* (S)-Limonene => (4S)-Limonene-1,2-epoxide. (S)-Limonene + NADH + H+ + Oxygen <=> (4S)-Limonene-1,2-epoxide + NAD+ + H2O (R09385, EC 1.14.13.107). Catalysed by limonene 1,2-monooxygenase: TBMG_03655.
* (4S)-Limonene-1,2-epoxide => (1R,2R,4S)-Limonene-1,2-diol. (4S)-Limonene-1,2-epoxide + H2O <=> (1R,2R,4S)-Limonene-1,2-diol (R09387, EC 3.3.2.8). Catalysed by limonene-1,2-epoxide hydrolase: TBMG_01236.
* (S)-Limonene => (4S)-Limonene-1,2-epoxide. (S)-Limonene + NADPH + Oxygen + H+ <=> (4S)-Limonene-1,2-epoxide + NADP+ + H2O (R09389, EC 1.14.13.107). Catalysed by limonene 1,2-monooxygenase: TBMG_03655.
* (R)-Limonene => Limonene-1,2-epoxide. (R)-Limonene + NADPH + Oxygen + H+ <=> Limonene-1,2-epoxide + NADP+ + H2O (R09393, EC 1.14.13.107). Catalysed by limonene 1,2-monooxygenase: TBMG_03655.
